Pathway: O-Antigen repeat unit biosynthesis - Lactiplantibacillus plantarum ST-III
KEGG pathway lps00542
Organism: Lactiplantibacillus plantarum ST-III (Prokaryotes > Bacteria > Bacilli > Lactiplantibacillus)
Genes are placed on KEGG's reference pathway by orthology. The organism may not use every step.
Class: Metabolism > Glycan biosynthesis and metabolism

Genes
- tagO (LPST_C0559): undecaprenyl-phosphate N-acetyl-glucosaminyl transferase [K02851; EC 2.7.8.33, 2.7.8.35]
